One subsystem of all_models_refined (auz107/DS_Lab), a genome-scale metabolic model of Aspergillus oryzae: 7 reactions and 7 genes.

reaction | equation | compartment | EC | gene rule | PMID
Adenylylsulfate kinase | 5'-adenylyl sulfate_C10H14N5O10PS + ATP_C10H16N5O13P3 → ADP_C10H15N5O10P2 + 3'-phospho-5'-adenylyl sulfate_C10H15N5O13P2S | several | - | AO090038000333 | -
3-phosphoadenosine-5-phosphosulfate reductase | 3'-phospho-5'-adenylyl sulfate_C10H15N5O13P2S + thioredoxin dithiol_C6H9NO2S2R2 → sulfite_H2O3S + thioredoxin disulfide_C6H7NO2S2R2 + adenosine 3',5'-bisphosphate_C10H15N5O10P2 | several | - | AO090020000347 | -
Sulfite reductase (NADPH) | sulfite_H2O3S + 3 NADPH_C21H30N7O17P3 → 3 H2O_H2O + H2S_H2S + 3 NADP(+)_C21H28N7O17P3 | several | - | AO090012000271 | -
Sulfite oxidase | H2O_H2O + sulfite_H2O3S + oxygen → hydrogen peroxide_H2O2 + sulfate_H2O4S | several | - | AO090102000277 | -
Sulfite oxidase | H2O_H2O + sulfite_H2O3S + oxygen → hydrogen peroxide_H2O2 + sulfate_H2O4S | several | - | AO090020000232 | -
Sulfite reductase (NADPH) | sulfite_H2O3S + 3 NADPH_C21H30N7O17P3 → 3 H2O_H2O + H2S_H2S + 3 NADP(+)_C21H28N7O17P3 | several | - | AO090005001313 | -
Sulfite reductase (NADPH) | sulfite_H2O3S + 3 NADPH_C21H30N7O17P3 → 3 H2O_H2O + H2S_H2S + 3 NADP(+)_C21H28N7O17P3 | several | - | AO090001000571 | -

Genes: AO090038000333, AO090020000347, AO090012000271, AO090005001313, AO090001000571, AO090102000277, AO090020000232

Subsystem: Sulfur metabolism